# Citrate cycle (TCA cycle) - Sphingomonas sp. NBWT7
KEGG pathway spnw00020
Organism: Sphingomonas sp. NBWT7
Genes are placed on KEGG's reference pathway by orthology. The organism may not use every step.
Only part of this genome's gene assignments is listed here.
Class: Metabolism > Carbohydrate metabolism

Reactions:
* Enzyme N6-(dihydrolipoyl)lysine <=> Enzyme N6-(lipoyl)lysine. Enzyme N6-(dihydrolipoyl)lysine + NAD+ <=> Enzyme N6-(lipoyl)lysine + NADH + H+ (R07618, EC 1.8.1.4). Catalysed by dihydrolipoyl dehydrogenase: lpdA (F1C10_05940), lpdA (F1C10_10130).
* Succinyl-CoA <=> Succinate. ATP + Succinate + CoA <=> ADP + Orthophosphate + Succinyl-CoA (R00405, EC 6.2.1.5). Catalysed by succinyl-CoA synthetase alpha subunit: sucD (F1C10_07440); succinyl-CoA synthetase beta subunit: sucC (F1C10_12615).
* Fumarate <=> (S)-Malate. (S)-Malate <=> Fumarate + H2O (R01082, EC 4.2.1.2). Catalysed by fumarate hydratase, class II: fumC (F1C10_06125).
